Benzoate degradation in Succinatimonas hippei YIT 12066
Subsystem of 762983.3 (emmamglass/ProbioticsAndWomensHealth), a genome-scale metabolic model of Succinatimonas hippei YIT 12066. It holds 3 reactions and 5 genes.
The model file names no subsystems; reactions are grouped by the subsystem or pathway that their identifiers have in BiGG, VMH, KEGG or MetaCyc, so a group may be only a fragment of its pathway.
Identifiers like vbc:C5Q97_20350 are KEGG genes, often of other species, which seem to stand in for this genome's matching genes.

reaction | equation | compartment | EC | gene rule | PMID
4-Carboxymuconolactone carboxy-lyase | 4-Carboxymuconolactone + H+ -> 3-oxoadipate-enol-lactone + CO2 | cytosol | 4.1.1.44 | vbc:C5Q97_20350 or sutt:SUTMEG_06550 or vbc:C5Q97_18630 or aui:APT62_03570 | -
4-Hydroxy-4-Methyl-2-Oxoglutarate Pyruvate-Lyase (Pyruvate-Forming) | Parapyruvate <-> 2 Pyruvate | cytosol | 4.1.3.17 | klw:DA718_28530 | -
4-Carboxy-4-Hydroxy-2-Oxoadipate Oxaloacetate-Lyase (Pyruvate-Forming) | 4-Carboxy-4-hydroxy-2-oxoadipate <-> Pyruvate + Oxaloacetate | cytosol | 4.1.3.17 | klw:DA718_28530 | -